PHAs Metabolism in Streptomyces gilvigriseus MUSC 26
Subsystem of EMBL GEMs Streptomyces gilvigriseus MUSC 26, a genome-scale metabolic model of Streptomyces gilvigriseus MUSC 26. It holds 8 reactions and 1 gene.
The model file names no subsystems; reactions are grouped by the subsystem or pathway that their identifiers have in BiGG, VMH, KEGG or MetaCyc, so a group may be only a fragment of its pathway.

1. 3 Hydroxyacyl ACPCoA Transacylase
   (R)-3-Hydroxydodecanoyl-[acyl-carrier protein] + CoA <=> Acyl carrier protein + (R)-3-Hydroxydodecanoyl-CoA  (cytosol)

2. 3 Hydroxyacyl ACPCoA Transacylase
   (R)-3-Hydroxytetradecanoyl-[acyl-carrier protein] + CoA <=> Acyl carrier protein + (R)-3-hydroxytetradecanoyl-coa  (cytosol)

3. 3 Hydroxyacyl ACPCoA Transacylase
   (R)-3-Hydroxyhexanoyl-[acyl-carrier protein] + CoA <=> Acyl carrier protein + (R)-Hydroxyhexanoyl-CoA  (cytosol)

4. 3 Hydroxyacyl ACPCoA Transacylase
   (R)-3-Hydroxyoctanoyl-[acyl-carrier protein] + CoA <=> Acyl carrier protein + (R)-Hydroxyoctanoyl-CoA  (cytosol)

5. 3R  3 Hydroxyacyl CoANADP oxidoreductase, EC 1.1.1.36
   3-Oxooctanoyl-CoA + H+ + NADPH <=> NADP+ + (R)-Hydroxyoctanoyl-CoA  (cytosol)
   Genes: WP_071654846.1

6. 3R  3 Hydroxyacyl CoANADP oxidoreductase, EC 1.1.1.36
   3-Oxohexanoyl-CoA + H+ + NADPH <=> NADP+ + (R)-Hydroxyhexanoyl-CoA  (cytosol)
   Genes: WP_071654846.1

7. 3R  3 Hydroxyacyl CoANADP oxidoreductase, EC 1.1.1.36
   3-Oxotetradecanoyl-CoA + H+ + NADPH <=> NADP+ + (R)-3-hydroxytetradecanoyl-coa  (cytosol)
   Genes: WP_071654846.1

8. R  Hydroxyacyl CoANADP oxidoreductase
   3-Oxododecanoyl-CoA + H+ + NADPH <=> NADP+ + (R)-3-Hydroxydodecanoyl-CoA  (cytosol)
   Genes: WP_071654846.1